A KEGG organism pathway
Organism: Salmonella enterica subsp. enterica serovar Bovismorbificans (Prokaryotes > Bacteria > Enterobacteria > Salmonella) (part 5 of 10)
Projected from a reference pathway through KEGG orthologs, so not all of it need apply to this organism.

## Reaction sequence 56
3) 3'-Phosphoadenylyl sulfate <=> Sulfite. Thioredoxin + 3'-Phosphoadenylyl sulfate <=> Thioredoxin disulfide + Sulfite + Adenosine 3',5'-bisphosphate (R02021, EC 1.8.4.8). Catalysed by phosphoadenosine phosphosulfate reductase: BN855_29960.
4) Sulfite <=> Hydrogen sulfide. Hydrogen sulfide + 3 NADP+ + 3 H2O <=> Sulfite + 3 NADPH + 3 H+ (R00858, EC 1.8.1.2). Catalysed by sulfite reductase (NADPH) flavoprotein alpha-component: cysJ (BN855_29980); sulfite reductase (NADPH) hemoprotein beta-component: cysI (BN855_29970); anaerobic sulfite reductase subunit C: asrC (BN855_26390); anaerobic sulfite reductase subunit A: asrA (BN855_26370); anaerobic sulfite reductase subunit B: asrB (BN855_26380).

## Reaction sequence 57
1) Glycine + Lipoylprotein <=> [Protein]-S8-aminomethyldihydrolipoyllysine + CO2 (R03425, EC 1.4.4.2). Catalysed by glycine cleavage system P protein (glycine dehydrogenase): gcvP (BN855_31200).
2) [Protein]-S8-aminomethyldihydrolipoyllysine + Tetrahydrofolate <=> Dihydrolipoylprotein + 5,10-Methylenetetrahydrofolate + Ammonia (R04125, EC 2.1.2.10). Catalysed by glycine cleavage system T protein (aminomethyltransferase): gcvT (BN855_31220).
3) Dihydrolipoylprotein <=> Lipoylprotein. Dihydrolipoylprotein + NAD+ <=> Lipoylprotein + NADH + H+ (R03815, EC 1.8.1.4). Catalysed by dihydrolipoyl dehydrogenase: lpdA.
4) From the substrate of step 2: Glycine + Tetrahydrofolate <=> Ammonia + 5,10-Methylenetetrahydrofolate. Glycine + Tetrahydrofolate + NAD+ <=> 5,10-Methylenetetrahydrofolate + Ammonia + CO2 + NADH + H+ (R01221, EC 1.4.1.27). Catalysed by glycine cleavage system P protein (glycine dehydrogenase): gcvP; dihydrolipoyl dehydrogenase: lpdA; glycine cleavage system T protein (aminomethyltransferase): gcvT; glycine cleavage system H protein: gcvH (BN855_31210).

## Reaction sequence 58
1) D-Galactose <=> alpha-D-Galactose (R10619, EC 5.1.3.3). Catalysed by aldose 1-epimerase: galM (BN855_7440).
2) alpha-D-Galactose <=> alpha-D-Galactose 1-phosphate. ATP + alpha-D-Galactose <=> ADP + alpha-D-Galactose 1-phosphate (R01092, EC 2.7.1.6). Catalysed by galactokinase: galK (BN855_7450).
3) alpha-D-Galactose 1-phosphate + UDP-glucose <=> UDP-alpha-D-galactose + D-Glucose 1-phosphate. UDP-glucose + alpha-D-Galactose 1-phosphate <=> D-Glucose 1-phosphate + UDP-alpha-D-galactose (R00955, EC 2.7.7.12). Catalysed by UDPglucose--hexose-1-phosphate uridylyltransferase: galT (BN855_7460).
4) UDP-alpha-D-galactose <=> UDP-glucose. UDP-glucose <=> UDP-alpha-D-galactose (R00291, EC 5.1.3.2). Catalysed by UDP-glucose 4-epimerase: galE (BN855_7470).

## Reaction sequence 59
1) 3-Methyl-2-oxobutanoic acid + Acetyl-CoA <=> alpha-Isopropylmalate. alpha-Isopropylmalate + CoA <=> Acetyl-CoA + 3-Methyl-2-oxobutanoic acid + H2O (R01213, EC 2.3.3.13). Catalysed by 2-isopropylmalate synthase: leuA (BN855_1190).
2) alpha-Isopropylmalate => (2R,3S)-3-Isopropylmalate. alpha-Isopropylmalate <=> 2-Isopropylmaleate + H2O (R03968, EC 4.2.1.33). Catalysed by 3-isopropylmalate/(R)-2-methylmalate dehydratase large subunit: leuC (BN855_1170), leuC2 (BN855_3210); 3-isopropylmalate/(R)-2-methylmalate dehydratase small subunit: leuD (BN855_1160), leuD2 (BN855_3220). Then: (2R,3S)-3-Isopropylmalate <=> 2-Isopropylmaleate + H2O (R04001, EC 4.2.1.33). Catalysed by 3-isopropylmalate/(R)-2-methylmalate dehydratase large subunit: leuC, leuC2; 3-isopropylmalate/(R)-2-methylmalate dehydratase small subunit: leuD, leuD2.
3) (2R,3S)-3-Isopropylmalate <=> 4-Methyl-2-oxopentanoate. (2R,3S)-3-Isopropylmalate + NAD+ <=> (2S)-2-Isopropyl-3-oxosuccinate + NADH + H+ (R04426, EC 1.1.1.85). Catalysed by 3-isopropylmalate dehydrogenase: leuB (BN855_1180). Then: 4-Methyl-2-oxopentanoate + CO2 <=> (2S)-2-Isopropyl-3-oxosuccinate (R01652). Non-enzymatic.

## Reaction sequence 60 (genes listed for only part of it)
1) Acetyl-CoA <=> Malonyl-CoA. ATP + Acetyl-CoA + HCO3- <=> ADP + Orthophosphate + Malonyl-CoA (R00742, EC 6.4.1.2). Catalysed by acetyl-CoA carboxylase, biotin carboxylase subunit: accC (BN855_34580); acetyl-CoA carboxylase carboxyl transferase subunit alpha: accA (BN855_2480); acetyl-CoA carboxylase carboxyl transferase subunit beta: BN855_24520; acetyl-CoA carboxylase biotin carboxyl carrier protein: accB (BN855_34570).
2) Malonyl-CoA <=> Malonyl-[acyl-carrier protein]. Malonyl-CoA + Acyl-carrier protein <=> CoA + Malonyl-[acyl-carrier protein] (R01626, EC 2.3.1.39). Catalysed by [acyl-carrier-protein] S-malonyltransferase: fabD (BN855_11540).
3) From the substrate of step 1: Acetyl-CoA <=> Acetyl-[acyl-carrier protein]. Reaction R01624. No gene is listed for this step.
4) Acetyl-[acyl-carrier protein] + Malonyl-[acyl-carrier protein] <=> Acetoacetyl-[acp]. Reaction R04355 (BN855_24640, fabF), as in step 1 of reaction sequence 1.
* Alternative to steps 3-4: Acetyl-CoA + Malonyl-[acyl-carrier protein] <=> Acetoacetyl-[acp]. Acetyl-CoA + Malonyl-[acyl-carrier protein] <=> Acetoacetyl-[acp] + CoA + CO2 (R10707, EC 2.3.1.180). Catalysed by 3-oxoacyl-[acyl-carrier-protein] synthase III: BN855_11530.

## Reaction sequence 61
1) Pyruvate + Thiamin diphosphate => 2-(alpha-Hydroxyethyl)thiamine diphosphate. Pyruvate + Thiamin diphosphate <=> 2-(alpha-Hydroxyethyl)thiamine diphosphate + CO2 (R00014, EC 1.2.4.1, 2.2.1.6). Catalysed by pyruvate dehydrogenase E1 component: aceE (BN855_1620); acetolactate synthase I/II/III large subunit: ilvB, ilvB2, ilvG; acetolactate synthase I/III small subunit: ilvH, ilvN; acetolactate synthase II small subunit: ilvM.
2) 2-(alpha-Hydroxyethyl)thiamine diphosphate + Enzyme N6-(lipoyl)lysine <=> [Dihydrolipoyllysine-residue acetyltransferase] S-acetyldihydrolipoyllysine + Thiamin diphosphate (R03270, EC 1.2.4.1). Catalysed by pyruvate dehydrogenase E1 component: aceE.
3) [Dihydrolipoyllysine-residue acetyltransferase] S-acetyldihydrolipoyllysine => Acetyl-CoA + Enzyme N6-(dihydrolipoyl)lysine. Acetyl-CoA + Enzyme N6-(dihydrolipoyl)lysine <=> CoA + [Dihydrolipoyllysine-residue acetyltransferase] S-acetyldihydrolipoyllysine (R02569, EC 2.3.1.12). Catalysed by pyruvate dehydrogenase E2 component (dihydrolipoyllysine-residue acetyltransferase): aceF (BN855_1630).
* Alternative to steps 1-3: Pyruvate <=> Acetyl-CoA. Pyruvate + CoA + NAD+ <=> Acetyl-CoA + CO2 + NADH + H+ (R00209, EC 1.2.1.104). Catalysed by pyruvate dehydrogenase E1 component: aceE; dihydrolipoyl dehydrogenase: lpdA; pyruvate dehydrogenase E2 component (dihydrolipoyllysine-residue acetyltransferase): aceF. Alternatively: 2 Reduced ferredoxin + Acetyl-CoA + CO2 + 2 H+ <=> 2 Oxidized ferredoxin + Pyruvate + CoA (R01196, EC 1.2.7.1). Catalysed by pyruvate-ferredoxin/flavodoxin oxidoreductase: nifJ (BN855_16980). Alternatively: Pyruvate + CoA + Oxidized flavodoxin <=> Acetyl-CoA + CO2 + Reduced flavodoxin (R10866, EC 1.2.8.1). Catalysed by pyruvate-ferredoxin/flavodoxin oxidoreductase: nifJ.
4) Enzyme N6-(dihydrolipoyl)lysine <=> Enzyme N6-(lipoyl)lysine. Reaction R07618 (lpdA), as in step 6 of reaction sequence 6.

## Reaction sequence 62
1) D-Glucose 1-phosphate <=> dTDP-glucose. dTTP + D-Glucose 1-phosphate <=> Diphosphate + dTDP-glucose (R02328, EC 2.7.7.24). Catalysed by glucose-1-phosphate thymidylyltransferase: rfbA (BN855_21840), BN855_40010.
2) dTDP-glucose <=> dTDP-4-oxo-6-deoxy-D-glucose. dTDP-glucose <=> dTDP-4-oxo-6-deoxy-D-glucose + H2O (R06513, EC 4.2.1.46). Catalysed by dTDP-glucose 4,6-dehydratase: BN855_21860, rffG (BN855_40000).
3) dTDP-4-oxo-6-deoxy-D-glucose <=> dTDP-4-dehydro-beta-L-rhamnose (R06514, EC 5.1.3.13). Catalysed by dTDP-4-dehydrorhamnose 3,5-epimerase: rfbC (BN855_21830).
4) dTDP-4-dehydro-beta-L-rhamnose <=> dTDP-L-rhamnose. dTDP-L-rhamnose + NADP+ <=> dTDP-4-dehydro-beta-L-rhamnose + NADPH + H+ (R02777, EC 1.1.1.133). Catalysed by dTDP-4-dehydrorhamnose reductase: rfbD (BN855_21850).

## Reaction sequence 63
1) Octanoyl-[acp] <=> [Lipoyl-carrier protein E2]-N6-octanoyl-L-lysine. Octanoyl-[acp] + Lipoyl-carrier protein E2 <=> [Lipoyl-carrier protein E2]-N6-octanoyl-L-lysine + Acyl-carrier protein (R12427, EC 2.3.1.181). Catalysed by lipoyl(octanoyl) transferase: lipB (BN855_6290).
2) [Lipoyl-carrier protein E2]-N6-octanoyl-L-lysine <=> Enzyme N6-(dihydrolipoyl)lysine. [Lipoyl-carrier protein E2]-N6-octanoyl-L-lysine + [Fe-S] cluster scaffold protein carrying a [4Fe-4S]2+ cluster + 2 S-Adenosyl-L-methionine + 2 Reduced [2Fe-2S] ferredoxin + 8 H+ <=> Enzyme N6-(dihydrolipoyl)lysine + [Fe-S] cluster scaffold protein + 2 Hydrogen sulfide + 4 Fe2+ + 2 L-Methionine + 2 5'-Deoxyadenosine + 2 Oxidized [2Fe-2S] ferredoxin (R12423, EC 2.8.1.8). Catalysed by lipoyl synthase: BN855_6260.
3) From the substrate of step 1: Octanoyl-[acp] <=> [Glycine cleavage system H]-N6-octanoyl-L-lysine. Octanoyl-[acp] + Glycine cleavage system H <=> [Glycine cleavage system H]-N6-octanoyl-L-lysine + Acyl-carrier protein (R12428, EC 2.3.1.181). Catalysed by lipoyl(octanoyl) transferase: lipB.
4) [Glycine cleavage system H]-N6-octanoyl-L-lysine <=> Dihydrolipoylprotein. [Glycine cleavage system H]-N6-octanoyl-L-lysine + [Fe-S] cluster scaffold protein carrying a [4Fe-4S]2+ cluster + 2 S-Adenosyl-L-methionine + 2 Reduced [2Fe-2S] ferredoxin + 8 H+ <=> Dihydrolipoylprotein + [Fe-S] cluster scaffold protein + 2 Hydrogen sulfide + 4 Fe2+ + 2 L-Methionine + 2 5'-Deoxyadenosine + 2 Oxidized [2Fe-2S] ferredoxin (R12424, EC 2.8.1.8). Catalysed by lipoyl synthase: BN855_6260.

## Reaction sequence 64
1) 5-(2-Hydroxyethyl)-4-methylthiazole <=> 4-Methyl-5-(2-phosphooxyethyl)thiazole. ATP + 5-(2-Hydroxyethyl)-4-methylthiazole <=> ADP + 4-Methyl-5-(2-phosphooxyethyl)thiazole (R04448, EC 2.7.1.50). Catalysed by hydroxyethylthiazole kinase: thiM (BN855_22370).
2) New starting compound: 4-Amino-5-hydroxymethyl-2-methylpyrimidine <=> 4-Amino-2-methyl-5-(phosphooxymethyl)pyrimidine. ATP + 4-Amino-5-hydroxymethyl-2-methylpyrimidine <=> ADP + 4-Amino-2-methyl-5-(phosphooxymethyl)pyrimidine (R03471, EC 2.7.1.49). Catalysed by hydroxymethylpyrimidine/phosphomethylpyrimidine kinase: thiD.
3) 4-Amino-2-methyl-5-(phosphooxymethyl)pyrimidine <=> 4-Amino-5-hydroxymethyl-2-methylpyrimidine diphosphate. Reaction R04509 (thiD), as in step 7 of reaction sequence 20.
4) 4-Amino-5-hydroxymethyl-2-methylpyrimidine diphosphate + 4-Methyl-5-(2-phosphooxyethyl)thiazole <=> Thiamin monophosphate. 4-Amino-5-hydroxymethyl-2-methylpyrimidine diphosphate + 4-Methyl-5-(2-phosphooxyethyl)thiazole <=> Diphosphate + Thiamin monophosphate (R03223, EC 2.5.1.3). Catalysed by thiamine-phosphate pyrophosphorylase: BN855_42290.

## Reaction sequence 65
1) D-Glucose 1-phosphate <=> dTDP-glucose. Reaction R02328 (rfbA, BN855_40010), as in step 1 of reaction sequence 62.
2) dTDP-glucose <=> dTDP-4-oxo-6-deoxy-D-glucose. Reaction R06513 (BN855_21860, rffG), as in step 2 of reaction sequence 62.
3) dTDP-4-oxo-6-deoxy-D-glucose <=> dTDP-4-amino-4,6-dideoxy-D-galactose. dTDP-4-amino-4,6-dideoxy-D-galactose + 2-Oxoglutarate <=> dTDP-4-oxo-6-deoxy-D-glucose + L-Glutamate (R04438, EC 2.6.1.59). Catalysed by dTDP-4-amino-4,6-dideoxygalactose transaminase: wecE (BN855_40030).
4) dTDP-4-amino-4,6-dideoxy-D-galactose <=> dTDP-4-acetamido-4,6-dideoxy-alpha-D-galactose. Acetyl-CoA + dTDP-4-amino-4,6-dideoxy-D-galactose <=> CoA + dTDP-4-acetamido-4,6-dideoxy-alpha-D-galactose (R10142, EC 2.3.1.210). Catalysed by dTDP-4-amino-4,6-dideoxy-D-galactose acyltransferase: wecD (BN855_40020).

## Reaction sequence 66
1) 3-Phospho-D-glycerate <=> 3-Phosphonooxypyruvate. 3-Phospho-D-glycerate + NAD+ <=> 3-Phosphonooxypyruvate + NADH + H+ (R01513, EC 1.1.1.95). Catalysed by D-3-phosphoglycerate dehydrogenase / 2-oxoglutarate reductase: serA (BN855_31290).
2) 3-Phosphonooxypyruvate <=> O-Phospho-L-serine. O-Phospho-L-serine + 2-Oxoglutarate <=> 3-Phosphonooxypyruvate + L-Glutamate (R04173, EC 2.6.1.52). Catalysed by phosphoserine aminotransferase: serC.
3) O-Phospho-L-serine <=> L-Serine. O-Phospho-L-serine + H2O <=> L-Serine + Orthophosphate (R00582, EC 3.1.3.3). Catalysed by phosphoserine phosphatase: serB2 (BN855_46510).

## Reaction sequence 67
1) Chorismate <=> Prephenate (R01715, EC 5.4.99.5). Catalysed by chorismate mutase: BN855_12980; chorismate mutase / prephenate dehydratase: BN855_27600; chorismate mutase / prephenate dehydrogenase: tyrA (BN855_27620).
2) Prephenate <=> Phenylpyruvate. Prephenate <=> Phenylpyruvate + H2O + CO2 (R01373, EC 4.2.1.51). Catalysed by chorismate mutase / prephenate dehydratase: BN855_27600.
3) Phenylpyruvate <=> L-Phenylalanine. L-Phenylalanine + 2-Oxoglutarate <=> Phenylpyruvate + L-Glutamate (R00694, EC 2.6.1.1, 2.6.1.57, 2.6.1.9). Catalysed by aspartate aminotransferase: aspC (BN855_9400); histidinol-phosphate aminotransferase: hisC; aromatic-amino-acid transaminase: tyrB (BN855_43180).

## Reaction sequence 68
1) Chorismate <=> Prephenate. Reaction R01715 (BN855_12980, BN855_27600, tyrA), as in step 1 of reaction sequence 67.
2) Prephenate <=> 3-(4-Hydroxyphenyl)pyruvate. Prephenate + NAD+ <=> 3-(4-Hydroxyphenyl)pyruvate + CO2 + NADH + H+ (R01728, EC 1.3.1.12). Catalysed by chorismate mutase / prephenate dehydrogenase: tyrA.
3) 3-(4-Hydroxyphenyl)pyruvate <=> L-Tyrosine. L-Tyrosine + 2-Oxoglutarate <=> 3-(4-Hydroxyphenyl)pyruvate + L-Glutamate (R00734, EC 2.6.1.1, 2.6.1.57, 2.6.1.9). Catalysed by aspartate aminotransferase: aspC; histidinol-phosphate aminotransferase: hisC; aromatic-amino-acid transaminase: tyrB.

## Reaction sequence 69
1) L-Glutamate <=> L-Glutamyl 5-phosphate. ATP + L-Glutamate <=> ADP + L-Glutamyl 5-phosphate (R00239, EC 2.7.2.11). Catalysed by glutamate 5-kinase: proB (BN855_3130).
2) L-Glutamyl 5-phosphate <=> L-Glutamate 5-semialdehyde. L-Glutamate 5-semialdehyde + Orthophosphate + NADP+ <=> L-Glutamyl 5-phosphate + NADPH + H+ (R03313, EC 1.2.1.41). Catalysed by glutamate-5-semialdehyde dehydrogenase: proA (BN855_3140).
3) L-Glutamate 5-semialdehyde <=> (S)-1-Pyrroline-5-carboxylate. L-Glutamate 5-semialdehyde <=> (S)-1-Pyrroline-5-carboxylate + H2O (R03314). Non-enzymatic.
4) (S)-1-Pyrroline-5-carboxylate <=> L-Proline. L-Proline + NADP+ <=> (S)-1-Pyrroline-5-carboxylate + NADPH + H+ (R01251, EC 1.5.1.2). Catalysed by pyrroline-5-carboxylate reductase: proC (BN855_3800).

## Reaction sequence 70
1) alpha-D-Glucose <=> alpha-D-Glucose 6-phosphate. Reaction R01786 (glk), as in step 1 of reaction sequence 11.
2) alpha-D-Glucose 6-phosphate <=> D-Glucose 1-phosphate. D-Glucose 1-phosphate <=> alpha-D-Glucose 6-phosphate (R00959, EC 5.4.2.2). Catalysed by phosphoglucomutase: pgm (BN855_6850).
3) D-Glucose 1-phosphate <=> UDP-glucose. UTP + D-Glucose 1-phosphate <=> Diphosphate + UDP-glucose (R00289, EC 2.7.7.9). Catalysed by UTP--glucose-1-phosphate uridylyltransferase: galU (BN855_18060), galF (BN855_21870).

## Reaction sequence 71
1) Phosphatidate <=> CDP-diacylglycerol. CTP + Phosphatidate <=> Diphosphate + CDP-diacylglycerol (R01799, EC 2.7.7.41). Catalysed by phosphatidate cytidylyltransferase: cdsA1 (BN855_2380).
2) CDP-diacylglycerol <=> Phosphatidylserine. CDP-diacylglycerol + L-Serine <=> CMP + Phosphatidylserine (R01800, EC 2.7.8.8). Catalysed by CDP-diacylglycerol---serine O-phosphatidyltransferase: BN855_27500.
3) Phosphatidylserine <=> Phosphatidylethanolamine. Phosphatidylserine <=> Phosphatidylethanolamine + CO2 (R02055, EC 4.1.1.65). Catalysed by phosphatidylserine decarboxylase: psd (BN855_44230).

## Reaction sequence 72
1) Carbamoyl phosphate + L-Ornithine <=> L-Citrulline. Carbamoyl phosphate + L-Ornithine <=> Orthophosphate + L-Citrulline (R01398, EC 2.1.3.3). Catalysed by ornithine carbamoyltransferase: BN855_45400, argF (BN855_45460).
2) L-Citrulline + L-Aspartate <=> N-(L-Arginino)succinate. ATP + L-Citrulline + L-Aspartate <=> AMP + Diphosphate + N-(L-Arginino)succinate (R01954, EC 6.3.4.5). Catalysed by argininosuccinate synthase: argG (BN855_33680).
3) N-(L-Arginino)succinate <=> L-Arginine + Fumarate. N-(L-Arginino)succinate <=> Fumarate + L-Arginine (R01086, EC 4.3.2.1). Catalysed by argininosuccinate lyase: BN855_42010.

## Reaction sequence 73
1) 6-Sulfo-beta-D-quinovose <=> 6-Deoxy-6-sulfo-D-fructose (R10765, EC 5.3.1.31). Catalysed by sulfoquinovose isomerase: BN855_40870.
2) 6-Deoxy-6-sulfo-D-fructose <=> 6-Deoxy-6-sulfo-D-fructose 1-phosphate. ATP + 6-Deoxy-6-sulfo-D-fructose <=> ADP + 6-Deoxy-6-sulfo-D-fructose 1-phosphate (R10970, EC 2.7.1.184). Catalysed by sulfofructose kinase: BN855_40910.
3) 6-Deoxy-6-sulfo-D-fructose 1-phosphate <=> (2S)-3-Sulfolactaldehyde. 6-Deoxy-6-sulfo-D-fructose 1-phosphate <=> Glycerone phosphate + (2S)-3-Sulfolactaldehyde (R10760, EC 4.1.2.57). Catalysed by sulfofructosephosphate aldolase: BN855_40880.
4) (2S)-3-Sulfolactaldehyde <=> (2S)-2,3-Dihydroxypropane-1-sulfonate. (2S)-2,3-Dihydroxypropane-1-sulfonate + NAD+ <=> (2S)-3-Sulfolactaldehyde + NADH + H+ (R10719, EC 1.1.1.373). Catalysed by 4-hydroxybutyrate dehydrogenase / sulfolactaldehyde 3-reductase: BN855_40890.

## Reaction sequence 74
1) D-Fructose 6-phosphate <=> D-Mannose 6-phosphate. D-Mannose 6-phosphate <=> D-Fructose 6-phosphate (R00772, EC 5.3.1.8). Catalysed by mannose-6-phosphate isomerase: manA (BN855_15040).
2) D-Mannose 6-phosphate <=> D-Mannose 1-phosphate (R01818, EC 5.4.2.8). Catalysed by phosphomannomutase: BN855_21690, BN855_21930.
3) D-Mannose 1-phosphate <=> GDP-mannose. GTP + D-Mannose 1-phosphate <=> Diphosphate + GDP-mannose (R00885, EC 2.7.7.13). Catalysed by mannose-1-phosphate guanylyltransferase: BN855_21700, cpsB (BN855_21940).

## Reaction sequence 75
1) L-Serine <=> O-Acetyl-L-serine. L-Serine + Acetyl-CoA <=> O-Acetyl-L-serine + CoA (R00586, EC 2.3.1.30). Catalysed by serine O-acetyltransferase: BN855_37940.
2) O-Acetyl-L-serine + Hydrogen sulfide <=> L-Cysteine. O-Acetyl-L-serine + Hydrogen sulfide <=> L-Cysteine + Acetate (R00897, EC 2.5.1.47). Catalysed by cysteine synthase: cysK (BN855_25140), BN855_4560.

## Reaction sequence 76 (genes listed for only part of it)
1) Dimethylallyl diphosphate + Isopentenyl diphosphate <=> Geranyl diphosphate. Dimethylallyl diphosphate + Isopentenyl diphosphate <=> Diphosphate + Geranyl diphosphate (R01658, EC 2.5.1.1). Catalysed by farnesyl diphosphate synthase: ispA (BN855_4200).
2) Geranyl diphosphate + Isopentenyl diphosphate <=> trans,trans-Farnesyl diphosphate. Geranyl diphosphate + Isopentenyl diphosphate <=> Diphosphate + trans,trans-Farnesyl diphosphate (R02003, EC 2.5.1.10). Catalysed by farnesyl diphosphate synthase: ispA.
3) trans,trans-Farnesyl diphosphate + Isopentenyl diphosphate <=> Geranylgeranyl diphosphate. Reaction R02061. No gene is listed for this step.

## Reaction sequence 77
1) L-Glutamate <=> gamma-L-Glutamyl-L-cysteine. ATP + L-Glutamate + L-Cysteine <=> ADP + Orthophosphate + gamma-L-Glutamyl-L-cysteine (R00894, EC 6.3.2.2). Catalysed by glutamate---cysteine ligase: gshA (BN855_28590); glutamate---cysteine ligase / carboxylate-amine ligase: BN855_5750.
2) gamma-L-Glutamyl-L-cysteine <=> Glutathione. ATP + gamma-L-Glutamyl-L-cysteine + Glycine <=> ADP + Orthophosphate + Glutathione (R00497, EC 6.3.2.3). Catalysed by glutathione synthase: gshB (BN855_31670).

## Reaction sequence 78
1) Acetyl-CoA <=> Acetyl phosphate. Acetyl-CoA + Orthophosphate <=> CoA + Acetyl phosphate (R00230, EC 2.3.1.8). Catalysed by phosphotransacetylase: eutD (BN855_25520); phosphate acetyltransferase: BN855_24210.
2) Acetyl phosphate <=> Acetate. ATP + Acetate <=> ADP + Acetyl phosphate (R00315, EC 2.7.2.1). Catalysed by acetate kinase: ackA2 (BN855_24200).

## Reaction sequence 79
1) Starch <=> D-Glucose 1-phosphate. Starch + Orthophosphate <=> Amylose + D-Glucose 1-phosphate (R02111, EC 2.4.1.1). Catalysed by glycogen phosphorylase: BN855_35940, BN855_36070; 4-alpha-glucanotransferase: malQ (BN855_35930); glycogen debranching enzyme: glgX (BN855_36100).
2) D-Glucose 1-phosphate <=> D-Glucose 6-phosphate (R08639, EC 5.4.2.2). Catalysed by phosphoglucomutase: pgm.

## Reaction sequence 80
1) L-Proline <=> (S)-1-Pyrroline-5-carboxylate. L-Proline + Quinone <=> (S)-1-Pyrroline-5-carboxylate + Hydroquinone (R01253, EC 1.5.5.2). Catalysed by RHH-type transcriptional regulator, proline utilization regulon repressor / proline dehydrogenase / delta 1-pyrroline-5-carboxylate dehydrogenase: BN855_10800.
2) (S)-1-Pyrroline-5-carboxylate <=> L-Glutamate 5-semialdehyde. L-Glutamate 5-semialdehyde <=> (S)-1-Pyrroline-5-carboxylate + H2O (R03314). Non-enzymatic.
3) L-Glutamate 5-semialdehyde <=> L-Glutamate. L-Glutamate 5-semialdehyde + NADP+ + H2O <=> L-Glutamate + NADPH + H+ (R13148, EC 1.2.1.88). Catalysed by RHH-type transcriptional regulator, proline utilization regulon repressor / proline dehydrogenase / delta 1-pyrroline-5-carboxylate dehydrogenase: BN855_10800.

## Reaction sequence 81
1) GDP-mannose <=> GDP-4-dehydro-6-deoxy-D-mannose. GDP-mannose <=> GDP-4-dehydro-6-deoxy-D-mannose + H2O (R00888, EC 4.2.1.47). Catalysed by GDPmannose 4,6-dehydratase: BN855_21980.
2) GDP-4-dehydro-6-deoxy-D-mannose <=> GDP-L-fucose. GDP-L-fucose + NADP+ <=> GDP-4-dehydro-6-deoxy-D-mannose + NADPH + H+ (R05692, EC 1.1.1.271). Catalysed by GDP-L-fucose synthase: BN855_21970.

## Reaction sequence 82
1) UDP-N-acetyl-alpha-D-glucosamine <=> UDP-N-acetyl-D-mannosamine (R00420, EC 5.1.3.14). Catalysed by UDP-N-acetylglucosamine 2-epimerase (non-hydrolysing): wecB (BN855_39980).
2) UDP-N-acetyl-D-mannosamine <=> UDP-N-acetyl-D-mannosaminouronate. UDP-N-acetyl-D-mannosamine + 2 NAD+ + H2O <=> UDP-N-acetyl-D-mannosaminouronate + 2 NADH + 2 H+ (R03317, EC 1.1.1.336). Catalysed by UDP-N-acetyl-D-mannosaminuronic acid dehydrogenase: BN855_39990.

## Reaction sequence 83
1) Uroporphyrinogen III <=> Precorrin 2. Reaction R03194 (cysG, BN855_40100), as in step 6 of reaction sequence 23.
2) Precorrin 2 <=> Sirohydrochlorin. Reaction R03947 (cysG), as in step 7 of reaction sequence 23.
3) Sirohydrochlorin <=> Cobalt-sirohydrochlorin. Sirohydrochlorin + Cobalt ion <=> Cobalt-sirohydrochlorin + 2 H+ (R05807, EC 4.99.1.3). Catalysed by sirohydrochlorin cobaltochelatase: BN855_21100.
4) Cobalt-sirohydrochlorin <=> Cobalt-factor III. Cobalt-sirohydrochlorin + S-Adenosyl-L-methionine <=> Cobalt-factor III + S-Adenosyl-L-homocysteine (R05808, EC 2.1.1.151). Catalysed by precorrin-2/cobalt-factor-2 C20-methyltransferase: cbiL (BN855_21090).
5) Cobalt-factor III <=> Cobalt-precorrin 4. S-Adenosyl-L-methionine + Cobalt-factor III + Reduced acceptor <=> S-Adenosyl-L-homocysteine + Cobalt-precorrin 4 + Acceptor (R11580, EC 2.1.1.272). Catalysed by precorrin-3B C17-methyltransferase / cobalt-factor III methyltransferase: cbiH (BN855_21120).
6) Cobalt-precorrin 4 <=> Cobalt-precorrin 5A. Cobalt-precorrin 4 + S-Adenosyl-L-methionine <=> Cobalt-precorrin 5A + S-Adenosyl-L-homocysteine (R05810, EC 2.1.1.271). Catalysed by precorrin-4/cobalt-precorrin-4 C11-methyltransferase: cbiF (BN855_21140).
7) Cobalt-precorrin 5A <=> Cobalt-precorrin 5B. Cobalt-precorrin 5A + H2O <=> Cobalt-precorrin 5B + Acetaldehyde (R07772, EC 3.7.1.12). Catalysed by cobalt-precorrin 5A hydrolase: BN855_21130.
8) Cobalt-precorrin 5B <=> Cobalt-precorrin 6. Cobalt-precorrin 5B + S-Adenosyl-L-methionine <=> Cobalt-precorrin 6 + S-Adenosyl-L-homocysteine (R07773, EC 2.1.1.195). Catalysed by cobalt-precorrin-5B (C1)-methyltransferase: cbiD (BN855_21170).
9) Cobalt-precorrin 6 <=> Cobalt-dihydro-precorrin 6. Cobalt-precorrin 6 + NADH + H+ <=> Cobalt-dihydro-precorrin 6 + NAD+ (R05812, EC 1.3.1.106). Catalysed by precorrin-6A/cobalt-precorrin-6A reductase: cbiJ (BN855_21110).
10) Cobalt-dihydro-precorrin 6 <=> Cobalt-precorrin 7. Cobalt-dihydro-precorrin 6 + S-Adenosyl-L-methionine <=> Cobalt-precorrin 7 + S-Adenosyl-L-homocysteine + CO2 (R07774, EC 2.1.1.196). Catalysed by cobalt-precorrin-6B (C15)-methyltransferase: BN855_21150.
11) Cobalt-precorrin 7 <=> Cobalt-precorrin 8. Cobalt-precorrin 7 + S-Adenosyl-L-methionine <=> Cobalt-precorrin 8 + S-Adenosyl-L-homocysteine (R07775, EC 2.1.1.289). Catalysed by cobalt-precorrin-7 (C5)-methyltransferase: cbiE (BN855_21160).
12) Cobalt-precorrin 8 <=> Cobyrinate (R05814, EC 5.4.99.60). Catalysed by precorrin-8X/cobalt-precorrin-8 methylmutase: BN855_21180.
13) Cobyrinate <=> Cob(II)yrinate a,c diamide. Cobyrinate + 2 L-Glutamine + 2 ATP + 2 H2O <=> Cob(II)yrinate a,c diamide + 2 L-Glutamate + 2 ADP + 2 Orthophosphate (R05815, EC 6.3.5.11). Catalysed by cobyrinic acid a,c-diamide synthase: cobB (BN855_21200).

## Reaction sequence 84 (genes listed for only part of it)
1) CO2 + D-Ribulose 1,5-bisphosphate <=> 3-Phospho-D-glycerate. Reaction R00024. No gene is listed for this step.
2) 3-Phospho-D-glycerate <=> 3-Phospho-D-glyceroyl phosphate. Reaction R01512 (pgk), as in step 7 of reaction sequence 11.
3) 3-Phospho-D-glyceroyl phosphate <=> D-Glyceraldehyde 3-phosphate. Reaction R01061 (BN855_13240), as in step 6 of reaction sequence 11.
4) D-Glyceraldehyde 3-phosphate <=> Glycerone phosphate. Reaction R01015 (tpiA), as in step 5 of reaction sequence 11.
5) D-Glyceraldehyde 3-phosphate + Glycerone phosphate <=> D-Fructose 1,6-bisphosphate. Reaction R01068 (fbaA, BN855_22310), as in step 4 of reaction sequence 11.
6) D-Fructose 1,6-bisphosphate <=> D-Fructose 6-phosphate. Reaction R00762 (glpX1, fbp), as in step 8 of reaction sequence 22.
7) D-Fructose 6-phosphate + D-Glyceraldehyde 3-phosphate <=> D-Erythrose 4-phosphate + D-Xylulose 5-phosphate. Reaction R01067 (BN855_24230, BN855_24240, tkt, tktA), as in step 8 of reaction sequence 5.
8) D-Erythrose 4-phosphate + Glycerone phosphate <=> Sedoheptulose 1,7-bisphosphate. Sedoheptulose 1,7-bisphosphate <=> Glycerone phosphate + D-Erythrose 4-phosphate (R01829, EC 4.1.2.13). Catalysed by fructose-bisphosphate aldolase, class II: fbaA; fructose-bisphosphate aldolase, class I: BN855_22310.
9) From the product of step 7: D-Erythrose 4-phosphate + D-Fructose 6-phosphate <=> Sedoheptulose 7-phosphate + D-Glyceraldehyde 3-phosphate. Reaction R08575 (talA, talB), as in step 7 of reaction sequence 5.
10) From the product of step 8: Sedoheptulose 1,7-bisphosphate <=> Sedoheptulose 7-phosphate. Reaction R01845. No gene is listed for this step.
11) Sedoheptulose 7-phosphate + D-Glyceraldehyde 3-phosphate <=> D-Ribose 5-phosphate + D-Xylulose 5-phosphate. Reaction R01641 (BN855_24230, BN855_24240, tkt, tktA), as in step 6 of reaction sequence 5.
12) D-Ribose 5-phosphate <=> D-Ribulose 5-phosphate. Reaction R01056 (rpiA), as in step 5 of reaction sequence 5.
13) From the product of step 11: D-Xylulose 5-phosphate <=> D-Ribulose 5-phosphate. Reaction R01529 (rpe, BN855_41560), as in step 4 of reaction sequence 5.
14) D-Ribulose 5-phosphate <=> D-Ribulose 1,5-bisphosphate. ATP + D-Ribulose 5-phosphate <=> ADP + D-Ribulose 1,5-bisphosphate (R01523, EC 2.7.1.19). Catalysed by phosphoribulokinase: BN855_35430.

## Reaction sequence 85 (genes listed for only part of it)
1) Acetyl-CoA <=> Pyruvate. Reaction R01196 (nifJ), as in the alternative to steps 1-3 of reaction sequence 61. Alternatively: Reaction R10866 (nifJ), as in the alternative to steps 1-3 of reaction sequence 61.
2) Pyruvate <=> Phosphoenolpyruvate. ATP + Pyruvate + H2O <=> AMP + Phosphoenolpyruvate + Orthophosphate (R00199, EC 2.7.9.2). Catalysed by pyruvate, water dikinase: ppsA (BN855_13860).
3) Phosphoenolpyruvate <=> Oxaloacetate. Orthophosphate + Oxaloacetate <=> H2O + Phosphoenolpyruvate + CO2 (R00345, EC 4.1.1.31). Catalysed by phosphoenolpyruvate carboxylase: ppc (BN855_41970).
4) Oxaloacetate <=> (S)-Malate. Reaction R00342 (mdh), as in step 10 of reaction sequence 6.
5) (S)-Malate <=> Fumarate. Reaction R01082 (ydhZ, BN855_15050, BN855_43750, BN855_7340, BN855_7330, BN855_15060), as in step 9 of reaction sequence 6.
6) Fumarate <=> Succinate. Reaction R02164 (sdhA, sdhB, sdhC, sdhD, frdA, frdB, frdC, BN855_44150), as in step 8 of reaction sequence 6.
7) Succinate <=> Succinyl-CoA. Reaction R00405 (BN855_7140, sucC), as in step 7 of reaction sequence 6.
8) Succinyl-CoA <=> 2-Oxoglutarate. Reaction R01197. No gene is listed for this step.
9) 2-Oxoglutarate <=> Isocitrate. Reaction R00267 (BN855_12640), as in step 3 of reaction sequence 6.
10) Isocitrate <=> cis-Aconitate. Reaction R01900 (acnB, acnA), as in step 2 of reaction sequence 6.
11) cis-Aconitate <=> Citrate. Reaction R01325 (acnB, acnA), as in step 2 of reaction sequence 6.
12) Citrate <=> (3S)-Citryl-CoA. Reaction R01322. No gene is listed for this step.

The pathway described above: Metabolic pathways - Salmonella enterica subsp. enterica serovar Bovismorbificans
KEGG pathway senb01100
